Model Exported from COBRA Toolbox (emilpaulitz/PCM): MetaCyc:S-adenosyl-L-methionine salvage II
Organism: an organism or community that the file does not name
3 reactions and 1 gene.

1. S-adenosyl-L-homocysteine hydrolase (R00192), EC 3.13.2.1
   H2O, water + Adenosylhomocysteine + 0.448197 prot_standard -> Adenosine + Homocysteine  (chloroplast)
   Rhea 21708, 21709; KEGG R00192; MetaNetX MNXR190611
   Note: Evidence and GPR from Uniprot or BRENDA

2. 5-Methyltetrahydropteroyltri-L-glutamate:L-homocysteine S-methyltransferase (R04405), EC 2.1.1.14
   5-Methyltetrahydropteroyltri-L-glutamate + Homocysteine + 35.1426 prot_G01438 -> L-Methionine + Tetrahydropteroyltri-L-glutamate  (chloroplast)
   Genes: ATAre_1_5G28290
   Rhea 21196, 21197; KEGG R04405; MetaNetX MNXR145603

3. ATP:L-methionine S-adenosyltransferase (R00177), EC 2.5.1.6
   H2O, water + Adenosine 5-triphosphate + L-Methionine + 0.448197 prot_standard -> Orthophosphate + Diphosphate, Pyrophosphate + S-Adenosylmethionine  (chloroplast)
   Rhea 21080, 21081; KEGG R00177; MetaNetX MNXR198486
   Note: Evidence and GPR from Uniprot or BRENDA